AGORA2 Clostridium sp Marseille P299: Purine synthesis
Organism: Clostridium sp Marseille P299
12 reactions and 11 genes.

1. adenylsuccinate lyase (ADSL1r), EC 4.3.2.2
   N6-(1,2-Dicarboxyethyl)-AMP ⇌ AMP + Fumarate  (cytosol)
   Genes: BN4220_RS05005 or BN4220_RS05005

2. adenylosuccinate lyase (ADSL2r), EC 4.3.2.2
   (S)-2-[5-Amino-1-(5-phospho-D-ribosyl)imidazole-4-carboxamido]succinate ⇌ 5-Amino-1-(5-Phospho-D-ribosyl)imidazole-4-carboxamide + Fumarate  (cytosol)
   Genes: BN4220_RS05005

3. Phosphoribosylaminoimidazolecarboxamide Formyltransferase (AICART), EC 2.1.2.3
   10-Formyltetrahydrofolate + 5-Amino-1-(5-Phospho-D-ribosyl)imidazole-4-carboxamide ⇌ 5-Formamido-1-(5-phospho-D-ribosyl)imidazole-4-carboxamide + 5,6,7,8-Tetrahydrofolate  (cytosol)
   Genes: BN4220_RS07230

4. IMP Cyclohydrolase (IMPC), EC 2.1.2.3, 3.5.4.10
   H2O + IMP ⇌ 5-Formamido-1-(5-phospho-D-ribosyl)imidazole-4-carboxamide  (cytosol)
   Genes: BN4220_RS07230

5. 1-(5-Phosphoribosyl)-5-amino-4-imidazolecarboxamide:pyrophosphate phosphoribosyltransferase (AICAMPRT)
   5-Amino-4-imidazolecarboxyamide + 5-Phospho-alpha-D-ribose 1-diphosphate → 5-Amino-1-(5-Phospho-D-ribosyl)imidazole-4-carboxamide + H+ + Diphosphate  (cytosol)
   Genes: BN4220_RS05405 or BN4220_RS07570

6. phosphoribosylaminoimidazole carboxylase (mutase rxn) (AIRC3), EC 5.4.99.18
   5-amino-1-(5-phospho-D-ribosyl)imidazole-4-carboxylate ⇌ 5-phosphoribosyl-5-carboxyaminoimidazole  (cytosol)
   Genes: BN4220_RS08890

7. Glutamine Phosphoribosyldiphosphate Amidotransferase (GLUPRT), EC 2.4.2.14
   L-glutamine + H2O + 5-Phospho-alpha-D-ribose 1-diphosphate → L-glutamate + Diphosphate + 5-Phospho-beta-D-ribosylamine  (cytosol)
   Genes: BN4220_RS05010

8. phosphoribosylglycinamide synthetase (PRAGS), EC 6.3.4.13
   ATP + Glycine + 5-Phospho-beta-D-ribosylamine → ADP + N1-(5-Phospho-D-ribosyl)glycinamide + H+ + phosphate  (cytosol)
   Genes: BN4220_RS08915

9. phosphoribosylglycinamide formyltransferase, irreversible (GARFTi), EC 2.1.2.2
   10-Formyltetrahydrofolate + N1-(5-Phospho-D-ribosyl)glycinamide → N2-Formyl-N1-(5-phospho-D-ribosyl)glycinamide + H+ + 5,6,7,8-Tetrahydrofolate  (cytosol)
   Genes: BN4220_RS08910

10. Phosphoribosylformylglycinamidine Synthase (PRFGS), EC 6.3.5.3
   ATP + N2-Formyl-N1-(5-phospho-D-ribosyl)glycinamide + L-glutamine + H2O → ADP + 2-(Formamido)-N1-(5-phospho-D-ribosyl)acetamidine + L-glutamate + H+ + phosphate  (cytosol)
   Genes: BN4220_RS09585 and BN4220_RS09585

11. phosphoribosylaminoimidazole synthase (PRAIS), EC 6.3.3.1
   ATP + 2-(Formamido)-N1-(5-phospho-D-ribosyl)acetamidine → ADP + 5-amino-1-(5-phospho-D-ribosyl)imidazole + 2 H+ + phosphate  (cytosol)
   Genes: BN4220_RS08905

12. phosphoribosylaminoimidazolesuccinocarboxamide synthase (PRASCSi), EC 6.3.2.6
   5-amino-1-(5-phospho-D-ribosyl)imidazole-4-carboxylate + L-aspartate + ATP → (S)-2-[5-Amino-1-(5-phospho-D-ribosyl)imidazole-4-carboxamido]succinate + ADP + H+ + phosphate  (cytosol)
   Genes: BN4220_RS05015

Genes: BN4220_RS05005, BN4220_RS05405, BN4220_RS07570, BN4220_RS07230, BN4220_RS08890, BN4220_RS08910, BN4220_RS05010, BN4220_RS08915, BN4220_RS08905, BN4220_RS05015, BN4220_RS09585